A KEGG organism pathway
Organism: Staphylococcus schleiferi 1360-13 (Prokaryotes > Bacteria > Bacilli > Staphylococcus)
Projected from a reference pathway through KEGG orthologs, so not all of it need apply to this organism.

[Reaction sequence 1]
(1) L-Glutamyl-tRNA(Glu) => (S)-4-Amino-5-oxopentanoate. L-Glutamyl-tRNA(Glu) + NADPH + H+ <=> (S)-4-Amino-5-oxopentanoate + tRNA(Glu) + NADP+ (R04109, EC 1.2.1.70). Catalysed by glutamyl-tRNA reductase: LH95_05455.
(2) (S)-4-Amino-5-oxopentanoate => 5-Aminolevulinate. 5-Aminolevulinate <=> (S)-4-Amino-5-oxopentanoate (R02272, EC 5.4.3.8). Catalysed by glutamate-1-semialdehyde 2,1-aminomutase: LH95_05480, LH95_04410.
(3) 5-Aminolevulinate => Porphobilinogen. 2 5-Aminolevulinate <=> Porphobilinogen + 2 H2O (R00036, EC 4.2.1.24). Catalysed by porphobilinogen synthase: LH95_05475.
(4) Porphobilinogen => Hydroxymethylbilane. 4 Porphobilinogen + H2O <=> Hydroxymethylbilane + 4 Ammonia (R00084, EC 2.5.1.61). Catalysed by hydroxymethylbilane synthase: LH95_05465.
(5) Hydroxymethylbilane => Uroporphyrinogen III. Hydroxymethylbilane <=> Uroporphyrinogen III + H2O (R03165, EC 4.2.1.75). Catalysed by uroporphyrinogen-III synthase: LH95_05470.
(6) Uroporphyrinogen III => Coproporphyrinogen III. Uroporphyrinogen III <=> Coproporphyrinogen III + 4 CO2 (R03197, EC 4.1.1.37). Catalysed by uroporphyrinogen decarboxylase: LH95_04745.
(7) Coproporphyrinogen III => Coproporphyrin III. Coproporphyrinogen III + 3 Oxygen <=> Coproporphyrin III + 3 Hydrogen peroxide (R04178, EC 1.3.3.15). Catalysed by protoporphyrinogen/coproporphyrinogen III oxidase: LH95_04755.
(8) Coproporphyrin III => Fe-coproporphyrin III. Fe-coproporphyrin III + 2 H+ <=> Coproporphyrin III + Fe2+ (R11329, EC 4.99.1.9). Catalysed by protoporphyrin/coproporphyrin ferrochelatase: LH95_04750.
(9) Fe-coproporphyrin III => Heme. Fe-coproporphyrin III + 2 Hydrogen peroxide <=> Heme + 2 CO2 + 4 H2O (R11522, EC 1.3.98.5). Catalysed by hydrogen peroxide-dependent heme synthase: LH95_10290.

[Reaction sequence 2 (genes listed for only part of it)]
(1) L-Glutamate => L-Glutamyl-tRNA(Glu). Reaction R05578. No gene is listed for this step.
(2) L-Glutamyl-tRNA(Glu) => (S)-4-Amino-5-oxopentanoate. Reaction R04109 (LH95_05455), as in step 1 of reaction sequence 1.
(3) (S)-4-Amino-5-oxopentanoate => 5-Aminolevulinate. Reaction R02272 (LH95_05480, LH95_04410), as in step 2 of reaction sequence 1.
(4) 5-Aminolevulinate => Porphobilinogen. Reaction R00036 (LH95_05475), as in step 3 of reaction sequence 1.
(5) Porphobilinogen => Hydroxymethylbilane. Reaction R00084 (LH95_05465), as in step 4 of reaction sequence 1.
(6) Hydroxymethylbilane => Uroporphyrinogen III. Reaction R03165 (LH95_05470), as in step 5 of reaction sequence 1.
(7) Uroporphyrinogen III => Coproporphyrinogen III. Reaction R03197 (LH95_04745), as in step 6 of reaction sequence 1.
(8) Coproporphyrinogen III => Protoporphyrinogen IX. Reaction R03220 or R06895. No gene is listed for this step.
(9) Protoporphyrinogen IX => Protoporphyrin. Protoporphyrinogen IX + 3 Oxygen <=> Protoporphyrin + 3 Hydrogen peroxide (R03222, EC 1.3.3.4). Catalysed by protoporphyrinogen/coproporphyrinogen III oxidase: LH95_04755.
(10) Protoporphyrin => Heme. Protoporphyrin + Fe2+ <=> Heme + 2 H+ (R00310, EC 4.98.1.1). Catalysed by protoporphyrin/coproporphyrin ferrochelatase: LH95_04750.

[Reaction sequence 3 (genes listed for only part of it)]
(1) L-Glutamyl-tRNA(Glu) => (S)-4-Amino-5-oxopentanoate. Reaction R04109 (LH95_05455), as in step 1 of reaction sequence 1.
(2) (S)-4-Amino-5-oxopentanoate => 5-Aminolevulinate. Reaction R02272 (LH95_05480, LH95_04410), as in step 2 of reaction sequence 1.
(3) 5-Aminolevulinate => Porphobilinogen. Reaction R00036 (LH95_05475), as in step 3 of reaction sequence 1.
(4) Porphobilinogen => Hydroxymethylbilane. Reaction R00084 (LH95_05465), as in step 4 of reaction sequence 1.
(5) Hydroxymethylbilane => Uroporphyrinogen III. Reaction R03165 (LH95_05470), as in step 5 of reaction sequence 1.
(6) Uroporphyrinogen III => Precorrin 2. 2 S-Adenosyl-L-methionine + Uroporphyrinogen III <=> 2 S-Adenosyl-L-homocysteine + Precorrin 2 (R03194, EC 2.1.1.107). Catalysed by uroporphyrin-III C-methyltransferase: LH95_02225.
(7) Precorrin 2 => Sirohydrochlorin. Precorrin 2 + NAD+ <=> Sirohydrochlorin + NADH + H+ (R03947, EC 1.3.1.76). Catalysed by precorrin-2 dehydrogenase: LH95_02210.
(8) Sirohydrochlorin => Siroheme. Reaction R02864. No gene is listed for this step.

[Further reactions]
* Sirohydrochlorin => Cobalt-sirohydrochlorin. Sirohydrochlorin + Cobalt ion <=> Cobalt-sirohydrochlorin + 2 H+ (R05807, EC 4.99.1.3). Catalysed by sirohydrochlorin cobaltochelatase: LH95_02205.
* Uroporphyrinogen I => Coproporphyrinogen I. Uroporphyrinogen I <=> Coproporphyrinogen I + 4 CO2 (R04972, EC 4.1.1.37). Catalysed by uroporphyrinogen decarboxylase: LH95_04745.
* Heme => Heme O. Heme + H2O + trans,trans-Farnesyl diphosphate <=> Heme O + Diphosphate (R07411, EC 2.5.1.141). Catalysed by heme o synthase: LH95_08125.
* Heme O => Heme A. Heme O + H2O + 2 Acceptor <=> Heme A + 2 Reduced acceptor (R07412, EC 1.17.99.9). Catalysed by heme a synthase: LH95_08130.
* Heme => 5-Oxo-delta-bilirubin + Fe2+. Heme + 5 Reduced acceptor + 4 Oxygen <=> 5-Oxo-delta-bilirubin + Fe2+ + Formaldehyde + 5 Acceptor + 4 H2O (R10468, EC 1.14.99.48). Catalysed by heme oxygenase (staphylobilin-producing): LH95_01615.

[Compounds on the reference map, across all species]
L-Glutamate; Heme; Glycine; L-Threonine; Cobamide coenzyme; 5-Aminolevulinate; Bilirubin; Biliverdin; Cytochrome c; Cob(II)alamin; Siroheme; Cob(I)alamin; Porphobilinogen; Aquacob(III)alamin; Hydroxymethylbilane; Uroporphyrinogen III; Protoporphyrinogen IX; Hemoglobin; Chlorophyllide; Protoporphyrin; Precorrin 2; Uroporphyrin III; 4,5-Dioxopentanoate; Cyanocobalamin; Protochlorophyllide; L-Glutamyl-tRNA(Glu); Transferrin[Fe(II)]2; Dimethylbenzimidazole; Transferrin[Fe(III)]2; (R)-1-Aminopropan-2-ol; Coproporphyrinogen III; Aminoimidazole ribotide; Magnesium protoporphyrin; (S)-4-Amino-5-oxopentanoate; D-1-Aminopropan-2-ol O-phosphate; Magnesium protoporphyrin monomethyl ester; N1-(5-Phospho-alpha-D-ribosyl)-5,6-dimethylbenzimidazole; Chlorophyll a; Chlorophyll b; Uroporphyrinogen I; Uroporphyrin I; Coproporphyrinogen I; Coproporphyrin I; Coproporphyrin III; Precorrin 3A; Cobyrinate; Cobinamide; alpha-Ribazole; Coenzyme F430; Sirohydrochlorin; Apoferritin; Apotransferrin; Oxyhemoglobin; Myoglobin; Cytochrome a; Catalase; Peroxidase; (3Z)-Phycocyanobilin; Bilirubin beta-diglucuronide; L-Urobilinogen; I-Urobilinogen; D-Urobilinogen; L-Urobilin; Urobilin; D-Urobilin; Pheophytin a; Bacteriopheophytin; (3Z)-Phycoerythrobilin; (3Z)-Phytochromobilin; Precorrin 6Y; Precorrin 6X; Hydrogenobyrinate; Precorrin 3B; Precorrin 4; Precorrin 8X; Precorrin 5; Hydrogenobyrinate a,c diamide; Cob(II)yrinate a,c diamide; Cob(I)yrinate a,c diamide; Adenosyl cobyrinate a,c diamide; Adenosyl cobyrinate hexaamide; Adenosyl cobinamide; Adenosyl cobinamide phosphate; Adenosine-GDP-cobinamide; Bacteriochlorophyll a; Bacteriochlorophyll b; Cobalt-sirohydrochlorin; Cobalt-precorrin 4; Cobalt-precorrin 6; Cobalt-dihydro-precorrin 6; Cobalt-precorrin 8; 15,16-Dihydrobiliverdin; 13(1)-Hydroxy-magnesium-protoporphyrin IX 13-monomethyl ester; 13(1)-Oxo-magnesium-protoporphyrin IX 13-monomethyl ester; Divinylprotochlorophyllide; Divinyl chlorophyllide a; Divinylchlorophyll a; Zn-Bacteriochlorophyll a; L-Threonine O-3-phosphate; Fe2+; Fe3+; Heme A; Heme O; Cobalt-precorrin 5A; Cobalt-precorrin 5B; Cobalt-precorrin 7; 7(1)-Hydroxychlorophyllide a; Chlorophyllide b; Cobalt-factor III; Pheophorbide a; Red chlorophyll catabolite; Pyropheophorbide a; Primary fluorescent chlorophyll catabolite; 7(1)-Hydroxychlorophyll a; 3-Vinylbacteriochlorophyllide a; 3-Hydroxyethylbacteriochlorophyllide a; 3-Hydroxyethylchlorophyllide a; Bacteriochlorophyllide a; Bacteriochlorophyllide b; 8-Ethyl-12-methyl-3-vinylbacteriochlorophyllide d; Bacteriochlorophyllide d; Bacteriochlorophyllide c; Bacteriochlorophyll d; Bacteriochlorophyll c; Ferritin; 5-Oxo-delta-bilirubin; Geranylgeranyl bacteriochlorophyllide a; Fe-coproporphyrin III; 8,12-Diethyl-3-vinylbacteriochlorophyllide d; 12-Ethyl-8-propyl-3-vinylbacteriochlorophyllide d; 12-Ethyl-8-isobutyl-3-vinylbacteriochlorophyllide d; 8-Ethyl-12-methylbacteriochlorophyllide d; 8,12-Diethylbacteriochlorophyllide d; 12-Ethyl-8-propylbacteriochlorophyllide d; 12-Ethyl-8-isobutylbacteriochlorophyllide d; Geranylgeranyl bacteriochlorophyllide b; Nickel-sirohydrochlorin; Nickel-sirohydrochlorin a,c-diamide; 15,17(3)-Seco-F430-17(3)-acid; Bacteriochlorophyllide e; Biliverdin-IX-delta; Biliverdin-IX-beta; 5-Hydroxybenzimidazole; 12,18-Didecarboxysiroheme; Dihydro-heme d1; Heme d1; 5-Methoxybenzimidazole; 5-Methoxy-6-methylbenzimidazole

Name of this pathway: Porphyrin metabolism - Staphylococcus schleiferi 1360-13
KEGG pathway ssch00860
Class: Metabolism > Metabolism of cofactors and vitamins

Porphyrins are a group of chemical compounds with the backbone ring structure consisting of four linked pyrrole units. Metal complexes of porphyrins, as well as those of corrinoids with the one-carbon shorter ring structure, play important biological roles. They include iron-containing heme, magnesium-containing chlorophyll, nickel-containing coenzyme F430 and cobalt-containing cobamide (such as vitamin B12 coenzyme) as shown in this map.

[Modules complete in this genome]
* Heme biosynthesis, bacteria, glutamyl-tRNA => coproporphyrin III => heme (M00926)

[Related pathways]
* Purine metabolism; Alanine, aspartate and glutamate metabolism; Glycine, serine and threonine metabolism; Riboflavin metabolism
